new_model_v3 (LewisLabUCSD/celegans_reconciliation): Reactions with no subsystem
Organism: an organism or community that the file does not name
2 reactions and 1 gene.

reaction | equation | compartment | EC | gene rule | PMID
OH_exchange(e): OH transport | hydroxyl <=> | extracellular space | - | C06H2.4 | -
Biomass2 | 0.0203 AMP [cytosol] + 0.2 NAD+ [cytosol] + 0.2 NADH [cytosol] + 0.2 NADP+ [cytosol] + 0.2 NADPH [cytosol] + 2 CoA [cytosol] + 59.984 ATP [mitochondrion] + 0.042 L-Glutamine [cytosol] + 0.066 L-Glutamate [cytosol] + 0.053 L-Aspartate [cytosol] + 0.064 L-Alanine [cytosol] + 0.053 Glycine [cytosol] + 0.048 L-Asparagine [cytosol] + 0.081 L-Serine [cytosol] + 0.059 L-Threonine [cytosol] + 0.02 L-Cysteine [cytosol] + 0.2 5-Methyltetrahydrofolate [cytosol] + 0.026 L-Methionine [cytosol] + 0.2 5,6,7,8-Tetrahydrofolate [cytosol] + 0.2 S-Adenosyl-L-methionine [cytosol] + 0.20001 Spermidine [cytosol] + 0.20001 L-Carnitine [cytosol] + 0.049 L-Proline [cytosol] + 0.042 trans-4-Hydroxy-L-proline [cytosol] + 0.023 L-Histidine [cytosol] + 0.031 L-Tyrosine [cytosol] + 0.042 Acetoacetate [cytosol] + 0.20001 Dopamine [cytosol] + 0.046 L-Phenylalanine [cytosol] + 0.01 L-Tryptophan [cytosol] + 0.20001 Phosphatidylcholine [cytosol] + 0.20001 Choline [cytosol] + 0.0113 CMP [cytosol] + 0.042 Phosphatidylinositol [cytosol] + 0.20001 Cardiolipin [cytosol] + 0.20001 Hexadecanoate (n-C16:0) [cytosol] + 0.2 Malonyl-CoA [cytosol] + 0.052 L-Arginine [cytosol] + 0.0204 dAMP [cytosol] + 0.0113 GMP [cytosol] + 0.0113 dGMP [cytosol] + 0.0204 UMP [cytosol] + 0.0113 dCMP [cytosol] + 0.2 5,10-Methylenetetrahydrofolate [cytosol] + 0.0204 dTMP [cytosol] + 0.20001 UDP-N-acetyl-D-glucosamine [cytosol] + 0.042 Reduced glutathione [cytosol] + 0.042 Sphinganine 1-phosphate [cytosol] + 0.2 Pyridoxal 5-phosphate [cytosol] + 0.085 L-Leucine [cytosol] + 0.06 L-Isoleucine [cytosol] + 0.062 L-Lysine [cytosol] + 0.062 L-Valine [cytosol] + 0.04 Protoheme [cytosol] + 0.2 Thiamine diphosphate [cytosol] + 0.042 FAD [cytosol] + 0.042 molybdopterin [cytosol] + 0.20001 Serotonin [cytosol] + 0.20001 Adenosylcobalamin [cytosol] + 0.042 man5 [cytosol] + 0.042 octopamine [cytosol] + 0.20001 ubiquinol-9 [mitochondrion] + 0.20001 butyrate [cytosol] + 0.20001 cerotate [cytosol] + 0.2 Succinyl-CoA [cytosol] + 0.2 biotin [cytosol] + 0.042 glycogen [cytosol] => 59.81 H+ [mitochondrion] + 59.81 ADP [mitochondrion] + 59.81 Phosphate [mitochondrion] | several | - | - | -